pathway not found in an organism or community that the file does not name
Subsystem of athaliana (AuReMe/aureme_docker), a genome-scale metabolic model of an organism or community that the file does not name. It holds 19 reactions and 69 genes.

1. uridine 5'-monophosphate synthase / UMP synthase (PYRE-F) (UMPS) (R08231_c), EC 2.4.2.10, 4.1.1.23
   5-FU + 5-Phospho-alpha-D-ribose 1-diphosphate => 5-Fluorouridine monophosphate + Pyrophosphate_c  (cytosol)
   Genes: C0Z2E7_AT3G54470 or Q42586_AT3G54470

2. thymidine kinase, putative (R08233_c), EC 2.7.1.21
   5-Fluorodeoxyuridine + ATP_c => 5-Fluorodeoxyuridine monophosphate + ADP_c  (cytosol)
   Genes: Q9S750_AT3G07800 or Q8LDP6_AT3G07800 or Q9FN47_AT5G23070 or F4KBF5_AT5G23070

3. phosphoribosyltransferase family protein (R08237_c), EC 2.4.2.8
   6-Mercaptopurin + 5-Phospho-alpha-D-ribose 1-diphosphate => 6-Thioinosine 5'-monophosphate + Pyrophosphate_c  (cytosol)
   Genes: Q8L8L7_AT1G71750 or F4IA25_AT1G71750 or Q9M9H1_AT1G71750 or Q682L7_AT1G71750

4. inosine-5'-monophosphate dehydrogenase, putative (R08240_c), EC 1.1.1.205
   6-Thioinosine 5'-monophosphate + NAD+ + H2O_c => 6-Thioxanthine 5'-monophosphate + NADH + H+_c  (cytosol)
   Genes: Q9SA34_AT1G16350 or Q8GXQ8_AT1G16350 or P47996_AT1G79470

5. GMP synthase (glutamine-hydrolyzing), putative / glutamine amidotransferase, putative (R08244_c), EC 6.3.5.2
   6-Thioxanthine 5'-monophosphate + ATP_c + L-Glutamine_c + H2O_c => 6-Thioguanosine monophosphate + AMP_c + Pyrophosphate_c + L-Glutamate_c  (cytosol)
   Genes: Q9CAD1_AT1G63660 or F4I3P5_AT1G63660 or Q84WB8_AT1G63660

6. ferulate-5-hydroxylase (R07440_c), EC 1.14.-.-, 1.14.13.-
   Ferulate + NADPH + H+_c + Oxygen_c => 5-Hydroxyferulate + NADP+ + H2O_c  (cytosol)
   Genes: Q9CA61_AT1G74540 or Q9CA60_AT1G74550 or O22203_AT2G40890 or F4J6I6_AT3G24200 or F4J6I5_AT3G24200 or Q682L2_AT3G24200 or O64989_AT3G50660 or Q9SZZ8_AT4G25700 or Q42600_AT4G36220 or Q9C543_AT4G36220 or F4JW83_AT5G04330 or Q9LTG0_AT5G52570

7. CDA1 (CYTIDINE DEAMINASE 1) (R08221_c), EC 3.5.4.5
   5'-Deoxy-5-fluorocytidine + H2O_c => 5'-Deoxy-5-fluorouridine + NH3_c  (cytosol)
   Genes: O65896_AT2G19570

8. dihydropyrimidinase / DHPase / dihydropyrimidine amidohydrolase / hydantoinase (PYD2) (R08227_c), EC 3.5.2.2
   5,6-Dihydro-5-fluorouracil + H2O_c => alpha-Fluoro-beta-ureidopropionic acid  (cytosol)
   Genes: Q9FMP3_AT5G12200 or Q56YS5_AT5G12200 or Q94K57_AT5G12200

9. BETA-UP (BETA-UREIDOPROPIONASE); beta-ureidopropionase (R08228_c), EC 3.5.1.6
   alpha-Fluoro-beta-ureidopropionic acid + H2O_c => alpha-Fluoro-beta-alanine + CO2_c + NH3_c  (cytosol)
   Genes: Q8H183_AT5G64370

10. ATXDH1 (XANTHINE DEHYDROGENASE 1); xanthine dehydrogenase (R08235_c), EC 1.17.1.4, 1.17.3.2
   6-Mercaptopurin + 2 H2O_c + 2 Oxygen_c => 6-Thiourate + 2 H2O2  (cytosol)
   Genes: Q8GUQ8_AT4G34890

11. inosine triphosphate pyrophosphatase, putative / HAM1 family protein (R08243_c), EC 3.6.1.19
   6-Mercaptopurine ribonucleoside triphosphate + H2O_c => 6-Thioinosine 5'-monophosphate + Pyrophosphate_c  (cytosol)
   Genes: Q8L968_AT4G13720

12. flavin-containing monooxygenase family protein / FMO family protein (R08266_c), EC 1.14.13.8
   Tamoxifen + Oxygen_c + NADPH + H+_c => Tamoxifen N-oxide + NADP+ + H2O_c  (cytosol)
   Genes: Q9FWW9_AT1G12200

13. alcohol dehydrogenase, putative (R08281_c), EC 1.1.1.1, 1.1.1.1, 1.1.1.284
   Aldophosphamide + NADH + H+_c => Alcophosphamide + NAD+  (cytosol)
   Genes: Q9SK86_AT1G22430 or Q9SK87_AT1G22440 or A1L4Y2_AT1G32780 or Q8VZ49_AT1G64710 or B9DI17_AT1G64710 or A8MR36_AT1G64710 or P06525_AT1G77120 or Q9FH04_AT5G42250 or Q96533_AT5G43940 or F4K7D6_AT5G43940 or Q0WM36_AT5G43940

14. CAD4 (CINNAMYL ALCOHOL DEHYDROGENASE 4); cinnamyl-alcohol dehydrogenase (R07437_c), EC 1.1.1.195
   4-Hydroxycinnamyl aldehyde + NADPH + H+_c => 4-Coumaryl alcohol_c + NADP+  (cytosol)
   Genes: P48523_AT3G19450 or O49482_AT4G34230 or F4JKM2_AT4G34230 or A0A0B4ULR9_AT4G34230

15. phosphoribosyltransferase family protein (R08238_c), EC 2.4.2.8
   6-Methylmercaptopurine + 5-Phospho-alpha-D-ribose 1-diphosphate => 6-Methylthiopurine 5'-monophosphate ribonucleotide + Pyrophosphate_c  (cytosol)
   Genes: Q8L8L7_AT1G71750 or F4IA25_AT1G71750 or Q9M9H1_AT1G71750 or Q682L7_AT1G71750

16. phosphoribosyltransferase family protein (R08245_c), EC 2.4.2.8
   Thioguanine + 5-Phospho-alpha-D-ribose 1-diphosphate => 6-Thioguanosine monophosphate + Pyrophosphate_c  (cytosol)
   Genes: Q8L8L7_AT1G71750 or F4IA25_AT1G71750 or Q9M9H1_AT1G71750 or Q682L7_AT1G71750

17. ATGSTF7 (GLUTATHIONE S-TRANSFERASE 11); glutathione transferase (R08280_c), EC 2.5.1.18
   Aldophosphamide + Glutathione => 4-Glutathionyl cyclophosphamide + H2O_c  (cytosol)
   Genes: Q9SRY5_AT1G02920 or Q9SRY6_AT1G02940 or Q84TK0_AT1G02950 or B3H520_AT1G02950 or Q94BY2_AT1G65820 or F4IBL0_AT1G65820 or F4IBK9_AT1G65820 or Q9SHX5_AT1G65820 or Q9SLM6_AT2G02930 or Q9ZW26_AT2G29440 or Q9ZW27_AT2G29460 or Q9ZW29_AT2G29480 or Q9ZW30_AT2G29490 or O80852_AT2G30860 or Q96266_AT2G47730 or Q94BT5_AT2G47730 or Q96324_AT3G03190 or Q9LZG7_AT3G43800

18. alcohol dehydrogenase, putative (R08306_c), EC 1.1.1.1, 1.1.1.1, 1.1.1.284
   2-Phenyl-1,3-propanediol monocarbamate + NAD+ => 3-Carbamoyl-2-phenylpropionaldehyde + NADH + H+_c  (cytosol)
   Genes: Q9SK86_AT1G22430 or Q9SK87_AT1G22440 or A1L4Y2_AT1G32780 or Q8VZ49_AT1G64710 or B9DI17_AT1G64710 or A8MR36_AT1G64710 or P06525_AT1G77120 or Q9FH04_AT5G42250 or Q96533_AT5G43940 or F4K7D6_AT5G43940 or Q0WM36_AT5G43940

19. alcohol dehydrogenase, putative (R08310_c), EC 1.1.1.1, 1.1.1.1, 1.1.1.284
   4-Hydroxy-5-phenyltetrahydro-1,3-oxazin-2-one + NAD+ => 5-Phenyl-1,3-oxazinane-2,4-dione + NADH + H+_c  (cytosol)
   Genes: Q9SK86_AT1G22430 or Q9SK87_AT1G22440 or A1L4Y2_AT1G32780 or Q8VZ49_AT1G64710 or B9DI17_AT1G64710 or A8MR36_AT1G64710 or P06525_AT1G77120 or Q9FH04_AT5G42250 or Q96533_AT5G43940 or F4K7D6_AT5G43940 or Q0WM36_AT5G43940